coenzyme M biosynthesis II in an organism or community that the file does not name
Subsystem of 376_genome (pavan-kumar-s/community_modelling), a genome-scale metabolic model of an organism or community that the file does not name. It holds 7 reactions and 2 genes.

reaction | equation | compartment | EC | gene rule | PMID
L-Aspartate:2-oxoglutarate aminotransferase | 2-Oxoglutarate + L-Aspartate ⇌ L-Glutamate + Oxaloacetate | cytosol | 2.6.1.1 | NODE_1_1491971_1493128 | -
L-Phenylalanine:2-oxoglutarate aminotransferase | 2-Oxoglutarate + L-Phenylalanine ⇌ L-Glutamate + Phenylpyruvate | cytosol | 2.6.1.1, 2.6.1.57, 2.6.1.27 | NODE_1_1491971_1493128 or NODE_10_140831_141982 | -
L-Tyrosine:2-oxoglutarate aminotransferase | 2-Oxoglutarate + L-Tyrosine ⇌ L-Glutamate + p-hydroxyphenylpyruvate | cytosol | 2.6.1.1 | NODE_1_1491971_1493128 or NODE_10_140831_141982 | -
L-Cysteine:2-oxoglutarate aminotransferase | 2-Oxoglutarate + L-Cysteine ⇌ L-Glutamate + Mercaptopyruvate | cytosol | 2.6.1.1 | NODE_1_1491971_1493128 | -
L-Cysteate:2-oxoglutarate aminotransferase | 2-Oxoglutarate + L-Cysteate ⇌ L-Glutamate + 3-Sulfopyruvate | cytosol | 2.6.1.1 | NODE_1_1491971_1493128 | -
3-Sulfino-L-alanine:2-oxoglutarate aminotransferase | 2-Oxoglutarate + 3-Sulfinoalanine ⇌ L-Glutamate + 3-Sulfinopyruvate | cytosol | 2.6.1.1 | NODE_1_1491971_1493128 | -
L-erythro-4-Hydroxyglutamate:2-oxoglutarate aminotransferase | 2-Oxoglutarate + (2S,4R)-2-amino-4-hydroxypentanedioate ⇌ L-Glutamate + (2R)-2-hydroxy-4-oxopentanedioate | cytosol | 2.6.1.1 | NODE_1_1491971_1493128 | -

Genes: NODE_1_1491971_1493128, NODE_10_140831_141982